Path2Models BMID000000142069: Terpenoid backbone biosynthesis
Organism: Mycobacterium indicus pranii MTCC 9506
17 reactions and 29 genes.
The model assigns no subsystems; reactions are grouped by the KEGG pathway of their KEGG reaction, so a group may be only a fragment of its pathway. Arrows are two-way because the pipeline did not curate directions.

1. Acetyl-CoA:acetyl-CoA C-acetyltransferase (MNXR341_i), EC 2.3.1.16, 2.3.1.9
   CoA + acetoacetyl-CoA(4-) <-> 2 acetyl-CoA(4-)  (intracellular)
   Genes: MIP_00213 or MIP_00215 or MIP_00318 or MIP_00959 or MIP_00974 or MIP_01002 or MIP_01256 or MIP_01433 or MIP_01517 or MIP_01569 or MIP_01780 or MIP_02216 or MIP_02256 or MIP_02948 or MIP_03985 or MIP_05710 or MIP_07297
   KEGG R00238

2. 1-Deoxy-D-xylulose-5-phosphate pyruvate-lyase (carboxylating) (MNXR1819_i), EC 2.2.1.7
   H(+) + pyruvate + D-glyceraldehyde 3-phosphate <-> CO(2) + 1-deoxy-D-xylulose 5-phosphate(2-)  (intracellular)
   Genes: MIP_05133
   KEGG R05636

3. 1-Deoxy-D-xylulose-5-phosphate isomeroreductase (MNXR1818_i), EC 1.1.1.267
   H(+) + NADPH + 1-deoxy-D-xylulose 5-phosphate(2-) <-> 2-C-methyl-D-erythritol 4-phosphate(2-) + NADP(+)  (intracellular)
   Genes: MIP_05379
   KEGG R05688

4. CTP: 2-C-Methyl-D-erythritol 4-phosphate cytidylyltransferase (MNXR3483_i), EC 2.7.7.60
   H(+) + diphosphate(3-) + 4-CDP-2-C-methyl-D-erythritol(2-) <-> H(+) + 2-C-methyl-D-erythritol 4-phosphate(2-) + CTP(3-)  (intracellular)
   Genes: MIP_00911
   KEGG R05633

5. dimethyallyl diphosphate:NADP+ oxidoreductase (MNXR57608_i), EC 1.17.1.2
   Dimethylallyl diphosphate + H2O + NADP(+) <-> H(+) + NADPH + 1-hydroxy-2-methyl-2-(E)-butenyl 4-diphosphate  (intracellular)
   Genes: MIP_01829
   KEGG R07219

6. (E)-4-hydroxy-3-methylbut-2-en-1-yl-diphosphate:oxidized ferredoxin oxidoreductase (hydrating) (MNXR57061_i), EC 1.17.7.1
   H(+) + 2-C-methyl-D-erythritol 2,4-cyclic diphosphate(2-) + 2 reduced ferredoxin <-> 2 oxidized ferredoxin + H2O + 1-hydroxy-2-methyl-2-(E)-butenyl 4-diphosphate  (intracellular)
   Genes: MIP_05377
   KEGG R08689

7. R08210 (MNXR55241_i), EC 1.17.1.2
   Dimethylallyl diphosphate + H2O + NAD(+) <-> H(+) + NADH(2-) + 1-hydroxy-2-methyl-2-(E)-butenyl 4-diphosphate  (intracellular)
   Genes: MIP_01829
   KEGG R08210

8. isopentenyl-diphosphate:NAD(P)+ oxidoreductase (MNXR57060_i), EC 1.17.1.2
   H2O + NADP(+) + Isopentenyl diphosphate <-> H(+) + NADPH + 1-hydroxy-2-methyl-2-(E)-butenyl 4-diphosphate  (intracellular)
   Genes: MIP_01829
   KEGG R05884

9. isopentenyl-diphosphate:NAD+ oxidoreductase (MNXR55660_i), EC 1.17.1.2
   H2O + NAD(+) + Isopentenyl diphosphate <-> H(+) + NADH(2-) + 1-hydroxy-2-methyl-2-(E)-butenyl 4-diphosphate  (intracellular)
   Genes: MIP_01829
   KEGG R08209

10. ATP:4-(Cytidine 5'-diphospho)-2-C-methyl-D-erythritol 2-phosphotransferase (MNXR1102_i), EC 2.7.1.148
   H(+) + 4-CDP-2-C-methyl-D-erythritol 2-phosphate + ADP <-> 4-CDP-2-C-methyl-D-erythritol(2-) + ATP  (intracellular)
   Genes: MIP_01695
   KEGG R05634

11. 2-Phospho-4-(cytidine 5'-diphospho)-2-C-methyl-D-erythritol CMP-lyase (cyclizing) (MNXR3474_i), EC 4.6.1.12
   4-CDP-2-C-methyl-D-erythritol 2-phosphate <-> 2-C-methyl-D-erythritol 2,4-cyclic diphosphate(2-) + CMP  (intracellular)
   Genes: MIP_00913
   KEGG R05637

12. Isopentenyl-diphosphate delta3-delta2-isomerase (MNXR55657_i), EC 5.3.3.2
   Dimethylallyl diphosphate <-> Isopentenyl diphosphate  (intracellular)
   Genes: MIP_05637
   KEGG R01123

13. GPPSYN-RXN (MNXR55238_i), EC 2.5.1.1, 2.5.1.10, 2.5.1.29
   Dimethylallyl diphosphate + Isopentenyl diphosphate <-> Geranyl diphosphate + diphosphate(3-)  (intracellular)
   Genes: MIP_03204 or MIP_05613
   KEGG R01658

14. Z-farnesyl diphosphate synthase (MNXR57259_i), EC 2.5.1.68
   3 H(+) + Geranyl diphosphate + Isopentenyl diphosphate <-> diphosphate(3-) + (2Z,6E)-Farnesyl diphosphate  (intracellular)
   Genes: MIP_01801
   KEGG R08528

15. Geranyl-diphosphate:isopentenyl-diphosphate geranyltrans-transferase (MNXR55607_i), EC 2.5.1.1, 2.5.1.10, 2.5.1.29
   Geranyl diphosphate + Isopentenyl diphosphate <-> diphosphate(3-) + Farnesyl diphosphate  (intracellular)
   Genes: MIP_03204 or MIP_05613
   KEGG R02003

16. trans,trans-Farnesyl-diphosphate:isopentenyl-diphosphate farnesyltranstransferase (MNXR55435_i), EC 2.5.1.29
   Farnesyl diphosphate + Isopentenyl diphosphate <-> diphosphate(3-) + Geranylgeranyl diphosphate  (intracellular)
   Genes: MIP_03204 or MIP_05613
   KEGG R02061

17. (2E,6E)-farnesyl-diphosphate:isopentenyl-diphosphate farnesyltranstransferase (adding 4 isopentenyl units) (MNXR57009_i), EC 2.5.1.30
   Farnesyl diphosphate + 4 Isopentenyl diphosphate <-> 4 diphosphate(3-) + all-trans-Heptaprenyl diphosphate  (intracellular)
   Genes: MIP_06783
   KEGG R09247